One subsystem of PC (cumbof/muODE), a genome-scale metabolic model of an organism or community that the file does not name: 3 reactions and 3 genes.

1. dTTP:alpha-D-glucose-1-phosphate thymidylyltransferase, EC 2.7.7.24
   Glucose-1-phosphate + TTP ⇌ PPi + dTDPglucose  (cytosol)
   Genes: CP102288_1_417

2. dTDPglucose 4,6-hydro-lyase, EC 4.2.1.46
   dTDPglucose → H2O + dTDP-4-oxo-6-deoxy-D-glucose  (cytosol)
   Genes: CP102288_1_1489

3. dTDP-3-amino-3,6-dideoxy-alpha-D-glucopyranose:2-oxoglutarate aminotransferase, EC 2.6.1.89
   L-Glutamate + dTDP-3-oxo-6-deoxy-D-glucose ⇌ 2-Oxoglutarate + dTDP-3-amino-3,6-dideoxy-D-glucose  (cytosol)
   Genes: CP102288_1_677

Subsystem: dTDP-alpha-D-mycaminose biosynthesis